One subsystem of ecHuman-GEM-basic (HanhanXioyoge/ECOMAP), a genome-scale metabolic model of Homo sapiens: 5700 reactions and 648 genes (part 10 of 25).
The model file names no subsystems; reactions are grouped by the subsystem or pathway that their identifiers have in BiGG, VMH, KEGG or MetaCyc, so a group may be only a fragment of its pathway.

1731. MAR05754
   asparagine [extracellular] + glutamine [cytosol] + Na+ [extracellular] -> asparagine [cytosol] + glutamine [extracellular] + Na+ [cytosol]
   Genes: SLC7A6 or SLC1A5

1732. MAR05672
   asparagine [cytosol] + Na+ [extracellular] + tryptophan [extracellular] -> asparagine [extracellular] + Na+ [cytosol] + tryptophan [cytosol]
   Genes: SLC7A6 or SLC7A5

1733. MAR05755
   asparagine [extracellular] + Na+ [extracellular] + serine [cytosol] -> asparagine [cytosol] + Na+ [cytosol] + serine [extracellular]
   Genes: SLC7A6 or SLC1A5

1734. MAR05687
   asparagine [cytosol] + Na+ [extracellular] + phenylalanine [extracellular] -> asparagine [extracellular] + Na+ [cytosol] + phenylalanine [cytosol]
   Genes: SLC7A6

1735. MAR05756
   asparagine [extracellular] + methionine [cytosol] + Na+ [extracellular] -> asparagine [cytosol] + methionine [extracellular] + Na+ [cytosol]
   Genes: SLC7A6

1736. MAR05702
   asparagine [cytosol] + Na+ [extracellular] + tyrosine [extracellular] -> asparagine [extracellular] + Na+ [cytosol] + tyrosine [cytosol]
   Genes: SLC7A6

1737. MAR05757
   asparagine [extracellular] + Na+ [extracellular] + tryptophan [cytosol] -> asparagine [cytosol] + Na+ [cytosol] + tryptophan [extracellular]
   Genes: SLC7A6

1738. MAR05717
   asparagine [cytosol] + cysteine [extracellular] + Na+ [extracellular] -> asparagine [extracellular] + cysteine [cytosol] + Na+ [cytosol]
   Genes: SLC7A6 or SLC1A5 or SLC1A4

1739. MAR05758
   asparagine [extracellular] + Na+ [extracellular] + phenylalanine [cytosol] -> asparagine [cytosol] + Na+ [cytosol] + phenylalanine [extracellular]
   Genes: SLC7A6

1740. MAR05732
   asparagine [cytosol] + leucine [extracellular] + Na+ [extracellular] -> asparagine [extracellular] + leucine [cytosol] + Na+ [cytosol]
   Genes: SLC7A6

1741. MAR05759
   asparagine [extracellular] + Na+ [extracellular] + tyrosine [cytosol] -> asparagine [cytosol] + Na+ [cytosol] + tyrosine [extracellular]
   Genes: SLC7A6

1742. MAR05747
   asparagine [cytosol] + Na+ [extracellular] + proline [extracellular] -> asparagine [extracellular] + Na+ [cytosol] + proline [cytosol]
   Genes: SLC7A6

1743. MAR05760
   asparagine [extracellular] + cysteine [cytosol] + Na+ [extracellular] -> asparagine [cytosol] + cysteine [extracellular] + Na+ [cytosol]
   Genes: SLC7A6 or SLC1A5

1744. MAR05778
   asparagine [cytosol] + Na+ [extracellular] + valine [extracellular] -> asparagine [extracellular] + Na+ [cytosol] + valine [cytosol]
   Genes: SLC7A6

1745. MAR05761
   asparagine [extracellular] + leucine [cytosol] + Na+ [extracellular] -> asparagine [cytosol] + leucine [extracellular] + Na+ [cytosol]
   Genes: SLC7A6

1746. MAR05793
   asparagine [cytosol] + Na+ [extracellular] + threonine [extracellular] -> asparagine [extracellular] + Na+ [cytosol] + threonine [cytosol]
   Genes: SLC7A6 or SLC1A5

1747. MAR05762
   asparagine [extracellular] + Na+ [extracellular] + proline [cytosol] -> asparagine [cytosol] + Na+ [cytosol] + proline [extracellular]
   Genes: SLC7A6

1748. MAR05808
   asparagine [cytosol] + homoserine [extracellular] + Na+ [extracellular] -> asparagine [extracellular] + homoserine [cytosol] + Na+ [cytosol]
   Genes: SLC7A6

1749. MAR05763
   asparagine [extracellular] + Na+ [extracellular] + valine [cytosol] -> asparagine [cytosol] + Na+ [cytosol] + valine [extracellular]
   Genes: SLC7A6

1750. MAR05823
   asparagine [cytosol] + isoleucine [extracellular] + Na+ [extracellular] -> asparagine [extracellular] + isoleucine [cytosol] + Na+ [cytosol]
   Genes: SLC7A6

1751. MAR05764
   asparagine [extracellular] + Na+ [extracellular] + threonine [cytosol] -> asparagine [cytosol] + Na+ [cytosol] + threonine [extracellular]
   Genes: SLC7A6 or SLC1A5

1752. MAR05918
   asparagine [cytosol] + lysine [extracellular] -> asparagine [extracellular] + lysine [cytosol]
   Genes: SLC7A9 and SLC7A6 and SLC3A1

1753. MAR05765
   asparagine [extracellular] + homoserine [cytosol] + Na+ [extracellular] -> asparagine [cytosol] + homoserine [extracellular] + Na+ [cytosol]
   Genes: SLC7A6

1754. MAR05950
   asparagine [cytosol] + ornithine [extracellular] -> asparagine [extracellular] + ornithine [cytosol]
   Genes: SLC7A9 and SLC7A6 and SLC3A1

1755. MAR05766
   asparagine [extracellular] + isoleucine [cytosol] + Na+ [extracellular] -> asparagine [cytosol] + isoleucine [extracellular] + Na+ [cytosol]
   Genes: SLC7A6

1756. MAR05966
   asparagine [cytosol] + histidine [extracellular] -> asparagine [extracellular] + histidine [cytosol]
   Genes: SLC7A9 and SLC7A6 and SLC3A1

1757. MAR05882
   asparagine [extracellular] + lysine [cytosol] + Na+ [extracellular] -> asparagine [cytosol] + lysine [extracellular] + Na+ [cytosol]
   Genes: SLC7A6

1758. MAR05982
   asparagine [cytosol] + citrulline [extracellular] -> asparagine [extracellular] + citrulline [cytosol]
   Genes: SLC7A9 and SLC7A6 and SLC3A1

1759. MAR05884
   asparagine [extracellular] + Na+ [extracellular] + ornithine [cytosol] -> asparagine [cytosol] + Na+ [cytosol] + ornithine [extracellular]
   Genes: SLC7A6

1760. MAR05094
   ornithine [extracellular] -> ornithine [cytosol]
   Genes: SLC7A2 or SLC38A4 or SLC7A1 or SLC7A3

1761. (reversible)
   lysine [extracellular] + ornithine [cytosol] -> lysine [cytosol] + ornithine [extracellular]
   Genes: SLC7A6 or SLC7A5

1762. MAR05579
   lysine [cytosol] + ornithine [extracellular] -> lysine [extracellular] + ornithine [cytosol]
   Genes: SLC7A6 or SLC7A5

1763. MAR05071
   lysine [extracellular] -> lysine [cytosol]
   Genes: SLC7A2 or SLC38A4 or SLC7A1 or SLC7A3

1764. (reversible)
   histidine [extracellular] + lysine [cytosol] -> histidine [cytosol] + lysine [extracellular]
   Genes: SLC7A6 or SLC7A5

1765. MAR05070
   histidine [cytosol] <-> histidine [extracellular]
   Genes: (SLC7A8 and SLC3A2) or SLC7A2 or SLC7A5 or SLC36A1 or SLC7A1 or SLC43A1 or SLC7A7 or SLC7A3 or SLC43A2

1766. MAR05333
   histidine [extracellular] + Na+ [extracellular] -> histidine [cytosol] + Na+ [cytosol]
   Genes: SLC38A2 or SLC38A4 or SLC6A14

1767. MAR05580
   histidine [cytosol] + lysine [extracellular] -> histidine [extracellular] + lysine [cytosol]
   Genes: SLC7A6 or SLC7A5

1768. MAR05335
   H+ [cytosol] + histidine [extracellular] + 2 Na+ [extracellular] -> H+ [extracellular] + histidine [cytosol] + 2 Na+ [cytosol]
   Genes: SLC38A3

1769. MAR05585
   histidine [cytosol] + ornithine [extracellular] -> histidine [extracellular] + ornithine [cytosol]
   Genes: SLC7A6 or SLC7A5

1770. (reversible)
   histidine [extracellular] + ornithine [cytosol] -> histidine [cytosol] + ornithine [extracellular]
   Genes: SLC7A6 or SLC7A5

1771. (reversible)
   citrulline [extracellular] + histidine [cytosol] -> citrulline [cytosol] + histidine [extracellular]
   Genes: SLC7A6 or SLC7A5

1772. MAR05586
   citrulline [cytosol] + histidine [extracellular] -> citrulline [extracellular] + histidine [cytosol]
   Genes: SLC7A6 or SLC7A5

1773. MAR05971
   citrulline [extracellular] + glycine [cytosol] -> citrulline [cytosol] + glycine [extracellular]
   Genes: SLC7A9 and SLC7A6 and SLC3A1

1774. MAR05831
   citrulline [cytosol] + glycine [extracellular] + Na+ [extracellular] -> citrulline [extracellular] + glycine [cytosol] + Na+ [cytosol]
   Genes: SLC7A6

1775. MAR05973
   citrulline [extracellular] + glutamine [cytosol] -> citrulline [cytosol] + glutamine [extracellular]
   Genes: SLC7A9 and SLC7A6 and SLC3A1

1776. MAR05836
   alanine [extracellular] + citrulline [cytosol] + Na+ [extracellular] -> alanine [cytosol] + citrulline [extracellular] + Na+ [cytosol]
   Genes: SLC7A6

1777. MAR05974
   citrulline [extracellular] + serine [cytosol] -> citrulline [cytosol] + serine [extracellular]
   Genes: SLC7A9 and SLC7A6 and SLC3A1

1778. MAR05841
   citrulline [cytosol] + glutamine [extracellular] + Na+ [extracellular] -> citrulline [extracellular] + glutamine [cytosol] + Na+ [cytosol]
   Genes: SLC7A6

1779. MAR05975
   citrulline [extracellular] + methionine [cytosol] -> citrulline [cytosol] + methionine [extracellular]
   Genes: SLC7A9 and SLC7A6 and SLC3A1

1780. MAR05846
   citrulline [cytosol] + Na+ [extracellular] + serine [extracellular] -> citrulline [extracellular] + Na+ [cytosol] + serine [cytosol]
   Genes: SLC7A6

1781. MAR05976
   citrulline [extracellular] + tryptophan [cytosol] -> citrulline [cytosol] + tryptophan [extracellular]
   Genes: SLC7A9 and SLC7A6 and SLC3A1

1782. MAR05851
   citrulline [cytosol] + methionine [extracellular] + Na+ [extracellular] -> citrulline [extracellular] + methionine [cytosol] + Na+ [cytosol]
   Genes: SLC7A6

1783. MAR05977
   citrulline [extracellular] + phenylalanine [cytosol] -> citrulline [cytosol] + phenylalanine [extracellular]
   Genes: SLC7A9 and SLC7A6 and SLC3A1

1784. MAR05856
   citrulline [cytosol] + Na+ [extracellular] + tryptophan [extracellular] -> citrulline [extracellular] + Na+ [cytosol] + tryptophan [cytosol]
   Genes: SLC7A6

1785. MAR05978
   citrulline [extracellular] + tyrosine [cytosol] -> citrulline [cytosol] + tyrosine [extracellular]
   Genes: SLC7A9 and SLC7A6 and SLC3A1

1786. MAR05861
   citrulline [cytosol] + Na+ [extracellular] + phenylalanine [extracellular] -> citrulline [extracellular] + Na+ [cytosol] + phenylalanine [cytosol]
   Genes: SLC7A6

1787. MAR05979
   citrulline [extracellular] + cysteine [cytosol] -> citrulline [cytosol] + cysteine [extracellular]
   Genes: SLC7A9 and SLC7A6 and SLC3A1

1788. MAR05866
   citrulline [cytosol] + Na+ [extracellular] + tyrosine [extracellular] -> citrulline [extracellular] + Na+ [cytosol] + tyrosine [cytosol]
   Genes: SLC7A6

1789. MAR05980
   citrulline [extracellular] + leucine [cytosol] -> citrulline [cytosol] + leucine [extracellular]
   Genes: SLC7A9 and SLC7A6 and SLC3A1

1790. MAR05871
   citrulline [cytosol] + cysteine [extracellular] + Na+ [extracellular] -> citrulline [extracellular] + cysteine [cytosol] + Na+ [cytosol]
   Genes: SLC7A6

1791. MAR05981
   citrulline [extracellular] + proline [cytosol] -> citrulline [cytosol] + proline [extracellular]
   Genes: SLC7A9 and SLC7A6 and SLC3A1

1792. MAR05876
   citrulline [cytosol] + leucine [extracellular] + Na+ [extracellular] -> citrulline [extracellular] + leucine [cytosol] + Na+ [cytosol]
   Genes: SLC7A6

1793. MAR05983
   citrulline [extracellular] + valine [cytosol] -> citrulline [cytosol] + valine [extracellular]
   Genes: SLC7A9 and SLC7A6 and SLC3A1

1794. MAR05881
   citrulline [cytosol] + Na+ [extracellular] + proline [extracellular] -> citrulline [extracellular] + Na+ [cytosol] + proline [cytosol]
   Genes: SLC7A6

1795. MAR05984
   citrulline [extracellular] + threonine [cytosol] -> citrulline [cytosol] + threonine [extracellular]
   Genes: SLC7A9 and SLC7A6 and SLC3A1

1796. MAR05886
   asparagine [extracellular] + citrulline [cytosol] + Na+ [extracellular] -> asparagine [cytosol] + citrulline [extracellular] + Na+ [cytosol]
   Genes: SLC7A6

1797. MAR05985
   citrulline [extracellular] + homoserine [cytosol] -> citrulline [cytosol] + homoserine [extracellular]
   Genes: SLC7A9 and SLC7A6 and SLC3A1

1798. MAR05891
   citrulline [cytosol] + Na+ [extracellular] + valine [extracellular] -> citrulline [extracellular] + Na+ [cytosol] + valine [cytosol]
   Genes: SLC7A6

1799. MAR05986
   citrulline [extracellular] + isoleucine [cytosol] -> citrulline [cytosol] + isoleucine [extracellular]
   Genes: SLC7A9 and SLC7A6 and SLC3A1

1800. MAR05896
   citrulline [cytosol] + Na+ [extracellular] + threonine [extracellular] -> citrulline [extracellular] + Na+ [cytosol] + threonine [cytosol]
   Genes: SLC7A6

1801. MAR05117
   threonine [cytosol] -> threonine [mitochondria]

1802. (reversible)
   glycine [extracellular] + threonine [cytosol] -> glycine [cytosol] + threonine [extracellular]
   Genes: SLC7A5 or SLC7A10 or SLC3A2

1803. MAR05460
   glycine [cytosol] + serine [extracellular] -> glycine [extracellular] + serine [cytosol]
   Genes: SLC7A5 or SLC7A10 or SLC3A2

1804. MAR05320
   glycine [extracellular] + Na+ [extracellular] -> glycine [cytosol] + Na+ [cytosol]
   Genes: SLC38A1 or SLC38A2 or SLC38A4 or SLC6A19 or SLC6A14

1805. MAR05461
   glycine [cytosol] + methionine [extracellular] -> glycine [extracellular] + methionine [cytosol]
   Genes: SLC7A5

1806. (reversible)
   glycine [extracellular] + serine [cytosol] -> glycine [cytosol] + serine [extracellular]
   Genes: SLC7A5 or SLC7A10 or SLC3A2

1807. MAR05462
   glycine [cytosol] + tryptophan [extracellular] -> glycine [extracellular] + tryptophan [cytosol]
   Genes: SLC7A5

1808. (reversible)
   glycine [extracellular] + tryptophan [cytosol] -> glycine [cytosol] + tryptophan [extracellular]
   Genes: SLC7A5

1809. MAR05463
   glycine [cytosol] + phenylalanine [extracellular] -> glycine [extracellular] + phenylalanine [cytosol]
   Genes: SLC7A5

1810. (reversible)
   glycine [extracellular] + phenylalanine [cytosol] -> glycine [cytosol] + phenylalanine [extracellular]
   Genes: SLC7A5

1811. MAR05464
   glycine [cytosol] + tyrosine [extracellular] -> glycine [extracellular] + tyrosine [cytosol]
   Genes: SLC7A5

1812. (reversible)
   glycine [extracellular] + tyrosine [cytosol] -> glycine [cytosol] + tyrosine [extracellular]
   Genes: SLC7A5

1813. MAR05466
   glycine [cytosol] + leucine [extracellular] -> glycine [extracellular] + leucine [cytosol]
   Genes: SLC7A5

1814. (reversible)
   glycine [extracellular] + leucine [cytosol] -> glycine [cytosol] + leucine [extracellular]
   Genes: SLC7A5

1815. MAR05467
   glycine [cytosol] + proline [extracellular] -> glycine [extracellular] + proline [cytosol]
   Genes: SLC7A5

1816. (reversible)
   glycine [extracellular] + proline [cytosol] -> glycine [cytosol] + proline [extracellular]
   Genes: SLC7A5

1817. MAR05469
   glycine [cytosol] + valine [extracellular] -> glycine [extracellular] + valine [cytosol]
   Genes: SLC7A5

1818. (reversible)
   glycine [extracellular] + valine [cytosol] -> glycine [cytosol] + valine [extracellular]
   Genes: SLC7A5

1819. MAR05470
   glycine [cytosol] + threonine [extracellular] -> glycine [extracellular] + threonine [cytosol]
   Genes: SLC7A5 or SLC7A10 or SLC3A2

1820. (reversible)
   glycine [extracellular] + homoserine [cytosol] -> glycine [cytosol] + homoserine [extracellular]
   Genes: SLC7A5

1821. MAR05471
   glycine [cytosol] + homoserine [extracellular] -> glycine [extracellular] + homoserine [cytosol]
   Genes: SLC7A5

1822. (reversible)
   glycine [extracellular] + isoleucine [cytosol] -> glycine [cytosol] + isoleucine [extracellular]
   Genes: SLC7A5

1823. MAR05472
   glycine [cytosol] + isoleucine [extracellular] -> glycine [extracellular] + isoleucine [cytosol]
   Genes: SLC7A5

1824. MAR05588
   glutamine [cytosol] + glycine [extracellular] + Na+ [extracellular] -> glutamine [extracellular] + glycine [cytosol] + Na+ [cytosol]
   Genes: SLC7A6 or SLC7A5

1825. (reversible)
   glutamine [extracellular] + leucine [cytosol] -> glutamine [cytosol] + leucine [extracellular]
   Genes: SLC7A5

1826. MAR05493
   glutamine [cytosol] + leucine [extracellular] -> glutamine [extracellular] + leucine [cytosol]
   Genes: SLC7A5

1827. (reversible)
   glutamine [extracellular] + proline [cytosol] -> glutamine [cytosol] + proline [extracellular]
   Genes: SLC7A5

1828. MAR05494
   glutamine [cytosol] + proline [extracellular] -> glutamine [extracellular] + proline [cytosol]
   Genes: SLC7A5

1829. (reversible)
   glutamine [extracellular] + valine [cytosol] -> glutamine [cytosol] + valine [extracellular]
   Genes: SLC7A5

1830. MAR05496
   glutamine [cytosol] + valine [extracellular] -> glutamine [extracellular] + valine [cytosol]
   Genes: SLC7A5

1831. (reversible)
   glutamine [extracellular] + threonine [cytosol] -> glutamine [cytosol] + threonine [extracellular]
   Genes: SLC7A5 or SLC7A10 or SLC3A2

1832. MAR05497
   glutamine [cytosol] + threonine [extracellular] -> glutamine [extracellular] + threonine [cytosol]
   Genes: SLC7A5 or SLC7A10 or SLC3A2

1833. (reversible)
   glutamine [extracellular] + homoserine [cytosol] -> glutamine [cytosol] + homoserine [extracellular]
   Genes: SLC7A5

1834. MAR05498
   glutamine [cytosol] + homoserine [extracellular] -> glutamine [extracellular] + homoserine [cytosol]
   Genes: SLC7A5

1835. (reversible)
   glutamine [extracellular] + isoleucine [cytosol] -> glutamine [cytosol] + isoleucine [extracellular]
   Genes: SLC7A5

1836. MAR05499
   glutamine [cytosol] + isoleucine [extracellular] -> glutamine [extracellular] + isoleucine [cytosol]
   Genes: SLC7A5

1837. MAR05617
   glutamine [extracellular] + glycine [cytosol] + Na+ [extracellular] -> glutamine [cytosol] + glycine [extracellular] + Na+ [cytosol]
   Genes: SLC7A6 or SLC7A5

1838. MAR05634
   glutamine [cytosol] + Na+ [extracellular] + serine [extracellular] -> glutamine [extracellular] + Na+ [cytosol] + serine [cytosol]
   Genes: SLC7A6 or SLC1A5

1839. MAR05619
   glutamine [extracellular] + Na+ [extracellular] + serine [cytosol] -> glutamine [cytosol] + Na+ [cytosol] + serine [extracellular]
   Genes: SLC7A6 or SLC1A5

1840. MAR05649
   glutamine [cytosol] + methionine [extracellular] + Na+ [extracellular] -> glutamine [extracellular] + methionine [cytosol] + Na+ [cytosol]
   Genes: SLC7A6 or SLC7A5

1841. MAR05620
   glutamine [extracellular] + methionine [cytosol] + Na+ [extracellular] -> glutamine [cytosol] + methionine [extracellular] + Na+ [cytosol]
   Genes: SLC7A6 or SLC7A5

1842. MAR05664
   glutamine [cytosol] + Na+ [extracellular] + tryptophan [extracellular] -> glutamine [extracellular] + Na+ [cytosol] + tryptophan [cytosol]
   Genes: SLC7A6 or SLC7A5

1843. MAR05621
   glutamine [extracellular] + Na+ [extracellular] + tryptophan [cytosol] -> glutamine [cytosol] + Na+ [cytosol] + tryptophan [extracellular]
   Genes: SLC7A6 or SLC7A5

1844. MAR05679
   glutamine [cytosol] + Na+ [extracellular] + phenylalanine [extracellular] -> glutamine [extracellular] + Na+ [cytosol] + phenylalanine [cytosol]
   Genes: SLC7A6

1845. MAR05622
   glutamine [extracellular] + Na+ [extracellular] + phenylalanine [cytosol] -> glutamine [cytosol] + Na+ [cytosol] + phenylalanine [extracellular]
   Genes: SLC7A6 or SLC7A5

1846. MAR05694
   glutamine [cytosol] + Na+ [extracellular] + tyrosine [extracellular] -> glutamine [extracellular] + Na+ [cytosol] + tyrosine [cytosol]
   Genes: SLC7A6

1847. MAR05623
   glutamine [extracellular] + Na+ [extracellular] + tyrosine [cytosol] -> glutamine [cytosol] + Na+ [cytosol] + tyrosine [extracellular]
   Genes: SLC7A6 or SLC7A5

1848. MAR05709
   cysteine [extracellular] + glutamine [cytosol] + Na+ [extracellular] -> cysteine [cytosol] + glutamine [extracellular] + Na+ [cytosol]
   Genes: SLC7A6 or SLC1A5 or SLC1A4

1849. MAR05553
   cysteine [cytosol] + valine [extracellular] -> cysteine [extracellular] + valine [cytosol]
   Genes: SLC7A5

1850. (reversible)
   cysteine [extracellular] + proline [cytosol] -> cysteine [cytosol] + proline [extracellular]
   Genes: SLC7A5

1851. MAR05554
   cysteine [cytosol] + threonine [extracellular] -> cysteine [extracellular] + threonine [cytosol]
   Genes: SLC7A5

1852. (reversible)
   cysteine [extracellular] + valine [cytosol] -> cysteine [cytosol] + valine [extracellular]
   Genes: SLC7A5

1853. MAR05555
   cysteine [cytosol] + homoserine [extracellular] -> cysteine [extracellular] + homoserine [cytosol]
   Genes: SLC7A5

1854. (reversible)
   cysteine [extracellular] + threonine [cytosol] -> cysteine [cytosol] + threonine [extracellular]
   Genes: SLC7A5

1855. MAR05556
   cysteine [cytosol] + isoleucine [extracellular] -> cysteine [extracellular] + isoleucine [cytosol]
   Genes: SLC7A5

1856. (reversible)
   cysteine [extracellular] + homoserine [cytosol] -> cysteine [cytosol] + homoserine [extracellular]
   Genes: SLC7A5

1857. MAR05594
   cysteine [cytosol] + glycine [extracellular] + Na+ [extracellular] -> cysteine [extracellular] + glycine [cytosol] + Na+ [cytosol]
   Genes: SLC7A6 or SLC7A5

1858. (reversible)
   cysteine [extracellular] + isoleucine [cytosol] -> cysteine [cytosol] + isoleucine [extracellular]
   Genes: SLC7A5

1859. MAR05624
   cysteine [cytosol] + glutamine [extracellular] + Na+ [extracellular] -> cysteine [extracellular] + glutamine [cytosol] + Na+ [cytosol]
   Genes: SLC7A6 or SLC1A5

1860. MAR05707
   cysteine [extracellular] + glycine [cytosol] + Na+ [extracellular] -> cysteine [cytosol] + glycine [extracellular] + Na+ [cytosol]
   Genes: SLC7A6

1861. MAR05639
   cysteine [cytosol] + Na+ [extracellular] + serine [extracellular] -> cysteine [extracellular] + Na+ [cytosol] + serine [cytosol]
   Genes: SLC7A6 or SLC1A5 or SLC1A4

1862. MAR05710
   cysteine [extracellular] + Na+ [extracellular] + serine [cytosol] -> cysteine [cytosol] + Na+ [cytosol] + serine [extracellular]
   Genes: SLC7A6 or SLC1A5 or SLC1A4

1863. MAR05654
   cysteine [cytosol] + methionine [extracellular] + Na+ [extracellular] -> cysteine [extracellular] + methionine [cytosol] + Na+ [cytosol]
   Genes: SLC7A6 or SLC7A5

1864. MAR05711
   cysteine [extracellular] + methionine [cytosol] + Na+ [extracellular] -> cysteine [cytosol] + methionine [extracellular] + Na+ [cytosol]
   Genes: SLC7A6

1865. MAR05669
   cysteine [cytosol] + Na+ [extracellular] + tryptophan [extracellular] -> cysteine [extracellular] + Na+ [cytosol] + tryptophan [cytosol]
   Genes: SLC7A6 or SLC7A5

1866. MAR05712
   cysteine [extracellular] + Na+ [extracellular] + tryptophan [cytosol] -> cysteine [cytosol] + Na+ [cytosol] + tryptophan [extracellular]
   Genes: SLC7A6

1867. MAR05684
   cysteine [cytosol] + Na+ [extracellular] + phenylalanine [extracellular] -> cysteine [extracellular] + Na+ [cytosol] + phenylalanine [cytosol]
   Genes: SLC7A6

1868. MAR05713
   cysteine [extracellular] + Na+ [extracellular] + phenylalanine [cytosol] -> cysteine [cytosol] + Na+ [cytosol] + phenylalanine [extracellular]
   Genes: SLC7A6

1869. MAR05699
   cysteine [cytosol] + Na+ [extracellular] + tyrosine [extracellular] -> cysteine [extracellular] + Na+ [cytosol] + tyrosine [cytosol]
   Genes: SLC7A6

1870. MAR05714
   cysteine [extracellular] + Na+ [extracellular] + tyrosine [cytosol] -> cysteine [cytosol] + Na+ [cytosol] + tyrosine [extracellular]
   Genes: SLC7A6

1871. MAR05730
   cysteine [cytosol] + leucine [extracellular] + Na+ [extracellular] -> cysteine [extracellular] + leucine [cytosol] + Na+ [cytosol]
   Genes: SLC7A6

1872. MAR05715
   cysteine [extracellular] + leucine [cytosol] + Na+ [extracellular] -> cysteine [cytosol] + leucine [extracellular] + Na+ [cytosol]
   Genes: SLC7A6

1873. MAR05745
   cysteine [cytosol] + Na+ [extracellular] + proline [extracellular] -> cysteine [extracellular] + Na+ [cytosol] + proline [cytosol]
   Genes: SLC7A6

1874. MAR05716
   cysteine [extracellular] + Na+ [extracellular] + proline [cytosol] -> cysteine [cytosol] + Na+ [cytosol] + proline [extracellular]
   Genes: SLC7A6

1875. MAR05775
   cysteine [cytosol] + Na+ [extracellular] + valine [extracellular] -> cysteine [extracellular] + Na+ [cytosol] + valine [cytosol]
   Genes: SLC7A6

1876. MAR05718
   cysteine [extracellular] + Na+ [extracellular] + valine [cytosol] -> cysteine [cytosol] + Na+ [cytosol] + valine [extracellular]
   Genes: SLC7A6

1877. MAR05790
   cysteine [cytosol] + Na+ [extracellular] + threonine [extracellular] -> cysteine [extracellular] + Na+ [cytosol] + threonine [cytosol]
   Genes: SLC7A6 or SLC1A5 or SLC1A4

1878. MAR05719
   cysteine [extracellular] + Na+ [extracellular] + threonine [cytosol] -> cysteine [cytosol] + Na+ [cytosol] + threonine [extracellular]
   Genes: SLC7A6 or SLC1A5 or SLC1A4 or SLC7A11

1879. MAR05805
   cysteine [cytosol] + homoserine [extracellular] + Na+ [extracellular] -> cysteine [extracellular] + homoserine [cytosol] + Na+ [cytosol]
   Genes: SLC7A6

1880. MAR05720
   cysteine [extracellular] + homoserine [cytosol] + Na+ [extracellular] -> cysteine [cytosol] + homoserine [extracellular] + Na+ [cytosol]
   Genes: SLC7A6

1881. MAR05820
   cysteine [cytosol] + isoleucine [extracellular] + Na+ [extracellular] -> cysteine [extracellular] + isoleucine [cytosol] + Na+ [cytosol]
   Genes: SLC7A6

1882. MAR05721
   cysteine [extracellular] + isoleucine [cytosol] + Na+ [extracellular] -> cysteine [cytosol] + isoleucine [extracellular] + Na+ [cytosol]
   Genes: SLC7A6

1883. MAR05915
   cysteine [cytosol] + lysine [extracellular] -> cysteine [extracellular] + lysine [cytosol]
   Genes: SLC7A9 and SLC7A6 and SLC3A1

1884. MAR05867
   cysteine [extracellular] + lysine [cytosol] + Na+ [extracellular] -> cysteine [cytosol] + lysine [extracellular] + Na+ [cytosol]
   Genes: SLC7A6

1885. MAR05947
   cysteine [cytosol] + ornithine [extracellular] -> cysteine [extracellular] + ornithine [cytosol]
   Genes: SLC7A9 and SLC7A6 and SLC3A1

1886. MAR05869
   cysteine [extracellular] + Na+ [extracellular] + ornithine [cytosol] -> cysteine [cytosol] + Na+ [cytosol] + ornithine [extracellular]
   Genes: SLC7A6

1887. MAR05963
   cysteine [cytosol] + histidine [extracellular] -> cysteine [extracellular] + histidine [cytosol]
   Genes: SLC7A9 and SLC7A6 and SLC3A1

1888. MAR05870
   cysteine [extracellular] + histidine [cytosol] + Na+ [extracellular] -> cysteine [cytosol] + histidine [extracellular] + Na+ [cytosol]
   Genes: SLC7A6

1889. Transport of L-Cysteine with Symport of Sodium And Antiport of Proton by Snat5 Transporter (reversible)
   cysteine [cytosol] + H+ [extracellular] + Na+ [cytosol] -> cysteine [extracellular] + H+ [cytosol] + Na+ [extracellular]
   Genes: SLC38A5

1890. MAR06377
   cysteine [extracellular] + Na+ [extracellular] -> cysteine [cytosol] + Na+ [cytosol]
   Genes: SLC6A15 or SLC1A5 or SLC1A4 or SLC38A4 or SLC6A19 or SLC6A14

1891. Transport of L-Cysteine with Symport of Sodium And Antiport of Proton by Snat5 Transporter
   cysteine [extracellular] + H+ [cytosol] + Na+ [extracellular] -> cysteine [cytosol] + H+ [extracellular] + Na+ [cytosol]
   Genes: SLC38A5

1892. MAR09599
   chloride [extracellular] + cysteine [extracellular] + 2 Na+ [extracellular] -> chloride [cytosol] + cysteine [cytosol] + 2 Na+ [cytosol]
   Genes: SLC6A9 or SLC6A14

1893. Cysteine Transport by B0At3
   chloride [extracellular] + cysteine [extracellular] + Na+ [extracellular] -> chloride [cytosol] + cysteine [cytosol] + Na+ [cytosol]
   Genes: CLTRN and SLC6A18

1894. MAR05955
   glycine [cytosol] + histidine [extracellular] -> glycine [extracellular] + histidine [cytosol]
   Genes: SLC7A9 and SLC7A6 and SLC3A1

1895. MAR05589
   glycine [extracellular] + Na+ [extracellular] + serine [cytosol] -> glycine [cytosol] + Na+ [cytosol] + serine [extracellular]
   Genes: SLC7A6 or SLC7A5

1896. MAR05632
   glycine [cytosol] + Na+ [extracellular] + serine [extracellular] -> glycine [extracellular] + Na+ [cytosol] + serine [cytosol]
   Genes: SLC7A6 or SLC7A5

1897. MAR05590
   glycine [extracellular] + methionine [cytosol] + Na+ [extracellular] -> glycine [cytosol] + methionine [extracellular] + Na+ [cytosol]
   Genes: SLC7A6 or SLC7A5

1898. MAR05647
   glycine [cytosol] + methionine [extracellular] + Na+ [extracellular] -> glycine [extracellular] + methionine [cytosol] + Na+ [cytosol]
   Genes: SLC7A6 or SLC7A5

1899. MAR05591
   glycine [extracellular] + Na+ [extracellular] + tryptophan [cytosol] -> glycine [cytosol] + Na+ [cytosol] + tryptophan [extracellular]
   Genes: SLC7A6 or SLC7A5

1900. MAR05662
   glycine [cytosol] + Na+ [extracellular] + tryptophan [extracellular] -> glycine [extracellular] + Na+ [cytosol] + tryptophan [cytosol]
   Genes: SLC7A6 or SLC7A5

1901. MAR05592
   glycine [extracellular] + Na+ [extracellular] + phenylalanine [cytosol] -> glycine [cytosol] + Na+ [cytosol] + phenylalanine [extracellular]
   Genes: SLC7A6 or SLC7A5

1902. MAR05677
   glycine [cytosol] + Na+ [extracellular] + phenylalanine [extracellular] -> glycine [extracellular] + Na+ [cytosol] + phenylalanine [cytosol]
   Genes: SLC7A6

1903. MAR05593
   glycine [extracellular] + Na+ [extracellular] + tyrosine [cytosol] -> glycine [cytosol] + Na+ [cytosol] + tyrosine [extracellular]
   Genes: SLC7A6 or SLC7A5

1904. MAR05692
   glycine [cytosol] + Na+ [extracellular] + tyrosine [extracellular] -> glycine [extracellular] + Na+ [cytosol] + tyrosine [cytosol]
   Genes: SLC7A6

1905. MAR05595
   glycine [extracellular] + leucine [cytosol] + Na+ [extracellular] -> glycine [cytosol] + leucine [extracellular] + Na+ [cytosol]
   Genes: SLC7A6 or SLC7A5

1906. MAR05722
   glycine [cytosol] + leucine [extracellular] + Na+ [extracellular] -> glycine [extracellular] + leucine [cytosol] + Na+ [cytosol]
   Genes: SLC7A6

1907. MAR05596
   glycine [extracellular] + Na+ [extracellular] + proline [cytosol] -> glycine [cytosol] + Na+ [cytosol] + proline [extracellular]
   Genes: SLC7A6 or SLC7A5

1908. MAR05737
   glycine [cytosol] + Na+ [extracellular] + proline [extracellular] -> glycine [extracellular] + Na+ [cytosol] + proline [cytosol]
   Genes: SLC7A6

1909. MAR05598
   glycine [extracellular] + Na+ [extracellular] + valine [cytosol] -> glycine [cytosol] + Na+ [cytosol] + valine [extracellular]
   Genes: SLC7A6 or SLC7A5

1910. MAR05767
   glycine [cytosol] + Na+ [extracellular] + valine [extracellular] -> glycine [extracellular] + Na+ [cytosol] + valine [cytosol]
   Genes: SLC7A6

1911. MAR05599
   glycine [extracellular] + Na+ [extracellular] + threonine [cytosol] -> glycine [cytosol] + Na+ [cytosol] + threonine [extracellular]
   Genes: SLC7A6 or SLC7A5

1912. MAR05782
   glycine [cytosol] + Na+ [extracellular] + threonine [extracellular] -> glycine [extracellular] + Na+ [cytosol] + threonine [cytosol]
   Genes: SLC7A6

1913. MAR05600
   glycine [extracellular] + homoserine [cytosol] + Na+ [extracellular] -> glycine [cytosol] + homoserine [extracellular] + Na+ [cytosol]
   Genes: SLC7A6 or SLC7A5

1914. MAR05797
   glycine [cytosol] + homoserine [extracellular] + Na+ [extracellular] -> glycine [extracellular] + homoserine [cytosol] + Na+ [cytosol]
   Genes: SLC7A6

1915. MAR05601
   glycine [extracellular] + isoleucine [cytosol] + Na+ [extracellular] -> glycine [cytosol] + isoleucine [extracellular] + Na+ [cytosol]
   Genes: SLC7A6 or SLC7A5

1916. MAR05812
   glycine [cytosol] + isoleucine [extracellular] + Na+ [extracellular] -> glycine [extracellular] + isoleucine [cytosol] + Na+ [cytosol]
   Genes: SLC7A6

1917. MAR05827
   glycine [extracellular] + lysine [cytosol] + Na+ [extracellular] -> glycine [cytosol] + lysine [extracellular] + Na+ [cytosol]
   Genes: SLC7A6

1918. MAR05907
   glycine [cytosol] + lysine [extracellular] -> glycine [extracellular] + lysine [cytosol]
   Genes: SLC7A9 and SLC7A6 and SLC3A1

1919. MAR05829
   glycine [extracellular] + Na+ [extracellular] + ornithine [cytosol] -> glycine [cytosol] + Na+ [cytosol] + ornithine [extracellular]
   Genes: SLC7A6

1920. MAR05939
   glycine [cytosol] + ornithine [extracellular] -> glycine [extracellular] + ornithine [cytosol]
   Genes: SLC7A9 and SLC7A6 and SLC3A1

1921. MAR05830
   glycine [extracellular] + histidine [cytosol] + Na+ [extracellular] -> glycine [cytosol] + histidine [extracellular] + Na+ [cytosol]
   Genes: SLC7A6

1922. (reversible)
   D-alanine [extracellular] + glycine [cytosol] -> D-alanine [cytosol] + glycine [extracellular]
   Genes: SLC7A10 and SLC3A2

1923. MAR07643
   D-alanine [cytosol] + glutamine [extracellular] -> D-alanine [extracellular] + glutamine [cytosol]
   Genes: SLC7A10 and SLC3A2

1924. (reversible)
   D-alanine [extracellular] + glutamine [cytosol] -> D-alanine [cytosol] + glutamine [extracellular]
   Genes: SLC7A10 and SLC3A2

1925. MAR07644
   D-alanine [cytosol] + glycine [extracellular] -> D-alanine [extracellular] + glycine [cytosol]
   Genes: SLC7A10 and SLC3A2

1926. MAR07645
   D-alanine [extracellular] + H+ [extracellular] -> D-alanine [cytosol] + H+ [cytosol]
   Genes: SLC36A1

1927. MAR07646
   D-alanine [cytosol] -> D-alanine [peroxisome]
   Genes: SLC36A1

1928. MAR09190
   D-alanine [extracellular] -> D-alanine [cytosol]
   Genes: SLC7A10 and SLC3A2

1929. MAR07737
   ATP [cytosol] + 3 glycine [cytosol] + H2O [cytosol] -> ADP [cytosol] + 3 glycine [extracellular] + H+ [cytosol] + Pi [cytosol]
   Genes: SLC32A1

1930. MAR06371
   glycine [extracellular] + H+ [extracellular] -> glycine [cytosol] + H+ [cytosol]
   Genes: SLC36A1 or SLC36A4 or SLC36A3 or SLC36A2

1931. (reversible)
   D-serine [extracellular] + glycine [cytosol] -> D-serine [cytosol] + glycine [extracellular]
   Genes: SLC7A10 and SLC3A2

1932. MAR08733
   D-serine [cytosol] + glutamine [extracellular] -> D-serine [extracellular] + glutamine [cytosol]
   Genes: SLC7A10 and SLC3A2

1933. (reversible)
   D-serine [extracellular] + glutamine [cytosol] -> D-serine [cytosol] + glutamine [extracellular]
   Genes: SLC7A10 and SLC3A2

1934. MAR08734
   D-serine [cytosol] + glycine [extracellular] -> D-serine [extracellular] + glycine [cytosol]
   Genes: SLC7A10 and SLC3A2

1935. MAR09191
   D-serine [extracellular] -> D-serine [cytosol]
   Genes: SLC7A10 and SLC3A2

1936. GLYitr
   glycine [endoplasmic reticulum] <-> glycine [cytosol]

1937. MAR05625
   glutamine [extracellular] + leucine [cytosol] + Na+ [extracellular] -> glutamine [cytosol] + leucine [extracellular] + Na+ [cytosol]
   Genes: SLC7A6 or SLC7A5

1938. MAR05724
   glutamine [cytosol] + leucine [extracellular] + Na+ [extracellular] -> glutamine [extracellular] + leucine [cytosol] + Na+ [cytosol]
   Genes: SLC7A6

1939. MAR05626
   glutamine [extracellular] + Na+ [extracellular] + proline [cytosol] -> glutamine [cytosol] + Na+ [cytosol] + proline [extracellular]
   Genes: SLC7A6 or SLC7A5

1940. MAR05739
   glutamine [cytosol] + Na+ [extracellular] + proline [extracellular] -> glutamine [extracellular] + Na+ [cytosol] + proline [cytosol]
   Genes: SLC7A6

1941. MAR05628
   glutamine [extracellular] + Na+ [extracellular] + valine [cytosol] -> glutamine [cytosol] + Na+ [cytosol] + valine [extracellular]
   Genes: SLC7A6 or SLC7A5

1942. MAR05769
   glutamine [cytosol] + Na+ [extracellular] + valine [extracellular] -> glutamine [extracellular] + Na+ [cytosol] + valine [cytosol]
   Genes: SLC7A6

1943. MAR05629
   glutamine [extracellular] + Na+ [extracellular] + threonine [cytosol] -> glutamine [cytosol] + Na+ [cytosol] + threonine [extracellular]
   Genes: SLC7A6 or SLC1A5

1944. MAR05784
   glutamine [cytosol] + Na+ [extracellular] + threonine [extracellular] -> glutamine [extracellular] + Na+ [cytosol] + threonine [cytosol]
   Genes: SLC7A6 or SLC1A5

1945. MAR05630
   glutamine [extracellular] + homoserine [cytosol] + Na+ [extracellular] -> glutamine [cytosol] + homoserine [extracellular] + Na+ [cytosol]
   Genes: SLC7A6 or SLC7A5

1946. MAR05799
   glutamine [cytosol] + homoserine [extracellular] + Na+ [extracellular] -> glutamine [extracellular] + homoserine [cytosol] + Na+ [cytosol]
   Genes: SLC7A6

1947. MAR05631
   glutamine [extracellular] + isoleucine [cytosol] + Na+ [extracellular] -> glutamine [cytosol] + isoleucine [extracellular] + Na+ [cytosol]
   Genes: SLC7A6 or SLC7A5

1948. MAR05814
   glutamine [cytosol] + isoleucine [extracellular] + Na+ [extracellular] -> glutamine [extracellular] + isoleucine [cytosol] + Na+ [cytosol]
   Genes: SLC7A6

1949. MAR05837
   glutamine [extracellular] + lysine [cytosol] + Na+ [extracellular] -> glutamine [cytosol] + lysine [extracellular] + Na+ [cytosol]
   Genes: SLC7A6

1950. MAR05909
   glutamine [cytosol] + lysine [extracellular] -> glutamine [extracellular] + lysine [cytosol]
   Genes: SLC7A9 and SLC7A6 and SLC3A1

1951. MAR05839
   glutamine [extracellular] + Na+ [extracellular] + ornithine [cytosol] -> glutamine [cytosol] + Na+ [cytosol] + ornithine [extracellular]
   Genes: SLC7A6

1952. MAR05941
   glutamine [cytosol] + ornithine [extracellular] -> glutamine [extracellular] + ornithine [cytosol]
   Genes: SLC7A9 and SLC7A6 and SLC3A1

1953. MAR05840
   glutamine [extracellular] + histidine [cytosol] + Na+ [extracellular] -> glutamine [cytosol] + histidine [extracellular] + Na+ [cytosol]
   Genes: SLC7A6

1954. MAR05957
   glutamine [cytosol] + histidine [extracellular] -> glutamine [extracellular] + histidine [cytosol]
   Genes: SLC7A9 and SLC7A6 and SLC3A1

1955. MAR06380
   glutamine [extracellular] + H+ [cytosol] + Na+ [extracellular] -> glutamine [cytosol] + H+ [extracellular] + Na+ [cytosol]
   Genes: SLC38A5 or SLC38A1 or SLC38A2 or SLC38A4 or SLC6A14

1956. Transport of L-Glutamine by Atb0 Transporter
   chloride [extracellular] + glutamine [extracellular] + 2 Na+ [extracellular] -> chloride [cytosol] + glutamine [cytosol] + 2 Na+ [cytosol]
   Genes: SLC6A14

1957. Glutamine Transport by B0At3
   chloride [extracellular] + glutamine [extracellular] + Na+ [extracellular] -> chloride [cytosol] + glutamine [cytosol] + Na+ [cytosol]
   Genes: CLTRN and SLC6A18

1958. MAR05835
   alanine [extracellular] + histidine [cytosol] + Na+ [extracellular] -> alanine [cytosol] + histidine [extracellular] + Na+ [cytosol]
   Genes: SLC7A6

1959. MAR05958
   histidine [extracellular] + serine [cytosol] -> histidine [cytosol] + serine [extracellular]
   Genes: SLC7A9 and SLC7A6 and SLC3A1

1960. MAR05845
   histidine [cytosol] + Na+ [extracellular] + serine [extracellular] -> histidine [extracellular] + Na+ [cytosol] + serine [cytosol]
   Genes: SLC7A6

1961. MAR05959
   histidine [extracellular] + methionine [cytosol] -> histidine [cytosol] + methionine [extracellular]
   Genes: SLC7A9 and SLC7A6 and SLC3A1

Subsystem: Transport